253239.0 (lanl/friendlyNets): Biotin metabolism
Organism: Ethanoligenens harbinense
6 reactions and 2 genes.
The model file names no subsystems; reactions are grouped by the subsystem or pathway that their identifiers have in BiGG, VMH, KEGG or MetaCyc, so a group may be only a fragment of its pathway.

reaction | equation | compartment | EC | gene rule | PMID
rxn00792_c0: Biotin:CoA ligase (AMP-forming) | BIOT + ATP -> PPi + Biotinyl-5-AMP | cytosol | 6.2.1.11, 6.3.4.10, 6.3.4.11 | WP_013486026.1 or WP_013485274.1 | -
rxn06864_c0: Biotinyl-5'-AMP:apo-[carboxylase] ligase (AMP-forming) | Biotinyl-5-AMP + Apo-[carboxylase] <-> AMP + H+ + Holo-[carboxylase] | cytosol | 6.3.4.10, 6.3.4.11, 6.3.4.15 | WP_013486026.1 or WP_013485274.1 | -
rxn16573_c0: pimelyl-[acyl-carrier protein] methyl ester hydrolase | O-[S-(6-methoxycarbonylhexanoyl)pantetheine-4'-phosphoryl]-L-serine(1-) residue + H2O -> Methanol + 7-Hydroxy-7-oxoheptanoyl-[acyl-carrier protein] | cytosol | 3.1.1.85 | - | -
rxn21864_c0: RXN-11484 | L-Alanine + H+ + 7-Hydroxy-7-oxoheptanoyl-[acyl-carrier protein] -> CO2 + 8-Amino-7-oxononanoate + ACP | cytosol | 2.3.1.47 | - | -
rxn02312_c0: S-Adenosyl-L-methionine:8-amino-7-oxononanoate aminotransferase | 8-Amino-7-oxononanoate + S-Adenosyl-L-methionine -> 7-8-Diaminononanoate + S-Adenosyl-4-methylthio-2-oxobutanoate | cytosol | 2.6.1.62 | - | -
rxn02277_c0: 7,8-Diaminononanoate:carbon-dioxide cyclo-ligase | ATP + CO2 + 7-8-Diaminononanoate -> ADP + Phosphate + 3 H+ + Dethiobiotin | cytosol | 6.3.3.3 | - | -